A KEGG organism pathway
Organism: Pseudomonas fluorescens UK4 (Prokaryotes > Bacteria > other Gammaproteobacteria > Pseudomonas)
Derived from the reference map by orthology, which does not show that the pathway is active here.

Genes:
* HZ99_11265: DNA mismatch repair protein MutS [K03555]
* mutL (HZ99_20650): DNA mismatch repair protein [K03572]
* uvrD (HZ99_17280): DNA-dependent helicase II [K03657; EC 5.6.2.4]
* sbcB (HZ99_10745): exonuclease I [K01141; EC 3.1.11.1]
* HZ99_23635: exodeoxyribonuclease [K03601; EC 3.1.11.6]
* HZ99_14100: exodeoxyribonuclease VII small subunit [K03602; EC 3.1.11.6]
* HZ99_23910: ssDNA exonuclease RecJ [K07462; EC 3.1.-.-]
* HZ99_14285: single-stranded DNA-binding protein [K03111]
* HZ99_24220: DNA polymerase III subunit alpha [K02337; EC 2.7.7.7]
* HZ99_17845: DNA polymerase III subunit beta [K02338; EC 2.7.7.7]
* HZ99_08385: DNA polymerase III subunit gamma/tau [K02343; EC 2.7.7.7]
* HZ99_13530: DNA polymerase III subunit delta [K02340; EC 2.7.7.7]
* HZ99_09105: DNA polymerase III subunit delta' [K02341; EC 2.7.7.7]
* HZ99_04345: DNA polymerase III subunit epsilon [K02342; EC 2.7.7.7]
* HZ99_13270: DNA polymerase III subunit epsilon [K02342; EC 2.7.7.7]
* HZ99_15285: DNA polymerase III subunit epsilon [K02342; EC 2.7.7.7]
* HZ99_11740: DNA polymerase III subunit chi [K02339; EC 2.7.7.7]
* HZ99_08415: NAD-dependent DNA ligase LigA [K01972; EC 6.5.1.2]
* HZ99_15645: NAD-dependent DNA ligase LigB [K01972; EC 6.5.1.2]

This pathway is Mismatch repair - Pseudomonas fluorescens UK4.
KEGG pathway pfn03430
Class: Genetic Information Processing > Replication and repair
